A KEGG organism pathway
Organism: Streptococcus agalactiae A909 (serotype Ia) (Prokaryotes > Bacteria > Bacilli > Streptococcus)
Projected from a reference pathway through KEGG orthologs, so not all of it need apply to this organism.

Reaction sequence 1:
(1) 5-Phospho-alpha-D-ribose 1-diphosphate + L-Glutamine => 5-Phosphoribosylamine. 5-Phosphoribosylamine + Diphosphate + L-Glutamate <=> L-Glutamine + 5-Phospho-alpha-D-ribose 1-diphosphate + H2O (R01072, EC 2.4.2.14). Catalysed by amidophosphoribosyltransferase: purF (SAK_0059).
(2) 5-Phosphoribosylamine => 5'-Phosphoribosylglycinamide. ATP + 5-Phosphoribosylamine + Glycine <=> ADP + Orthophosphate + 5'-Phosphoribosylglycinamide (R04144, EC 6.3.4.13). Catalysed by phosphoribosylamine---glycine ligase: purD (SAK_0076).
(3) 5'-Phosphoribosylglycinamide => 5'-Phosphoribosyl-N-formylglycinamide. 10-Formyltetrahydrofolate + 5'-Phosphoribosylglycinamide <=> Tetrahydrofolate + 5'-Phosphoribosyl-N-formylglycinamide (R04325, EC 2.1.2.2). Catalysed by phosphoribosylglycinamide formyltransferase 1: purN (SAK_0061).
(4) 5'-Phosphoribosyl-N-formylglycinamide => 2-(Formamido)-N1-(5'-phosphoribosyl)acetamidine. ATP + 5'-Phosphoribosyl-N-formylglycinamide + L-Glutamine + H2O <=> ADP + Orthophosphate + 2-(Formamido)-N1-(5'-phosphoribosyl)acetamidine + L-Glutamate (R04463, EC 6.3.5.3). Catalysed by phosphoribosylformylglycinamidine synthase: SAK_0058.
(5) 2-(Formamido)-N1-(5'-phosphoribosyl)acetamidine => Aminoimidazole ribotide. ATP + 2-(Formamido)-N1-(5'-phosphoribosyl)acetamidine <=> ADP + Orthophosphate + Aminoimidazole ribotide (R04208, EC 6.3.3.1). Catalysed by phosphoribosylformylglycinamidine cyclo-ligase: purM (SAK_0060).
(6) Aminoimidazole ribotide => 5-Carboxyamino-1-(5-phospho-D-ribosyl)imidazole. ATP + Aminoimidazole ribotide + HCO3- <=> ADP + Orthophosphate + 5-Carboxyamino-1-(5-phospho-D-ribosyl)imidazole (R07404, EC 6.3.4.18). Catalysed by 5-(carboxyamino)imidazole ribonucleotide synthase: purK (SAK_0078).
(7) 5-Carboxyamino-1-(5-phospho-D-ribosyl)imidazole <=> 1-(5-Phospho-D-ribosyl)-5-amino-4-imidazolecarboxylate (R07405, EC 5.4.99.18). Catalysed by 5-(carboxyamino)imidazole ribonucleotide mutase: purE (SAK_0077).
(8) 1-(5-Phospho-D-ribosyl)-5-amino-4-imidazolecarboxylate <=> 1-(5'-Phosphoribosyl)-5-amino-4-(N-succinocarboxamide)-imidazole. ATP + 1-(5-Phospho-D-ribosyl)-5-amino-4-imidazolecarboxylate + L-Aspartate <=> ADP + Orthophosphate + 1-(5'-Phosphoribosyl)-5-amino-4-(N-succinocarboxamide)-imidazole (R04591, EC 6.3.2.6). Catalysed by phosphoribosylaminoimidazole-succinocarboxamide synthase: purC (SAK_0057).
(9) 1-(5'-Phosphoribosyl)-5-amino-4-(N-succinocarboxamide)-imidazole <=> 1-(5'-Phosphoribosyl)-5-amino-4-imidazolecarboxamide. 1-(5'-Phosphoribosyl)-5-amino-4-(N-succinocarboxamide)-imidazole <=> Fumarate + 1-(5'-Phosphoribosyl)-5-amino-4-imidazolecarboxamide (R04559, EC 4.3.2.2). Catalysed by adenylosuccinate lyase: purB (SAK_0080).
(10) 1-(5'-Phosphoribosyl)-5-amino-4-imidazolecarboxamide => 1-(5'-Phosphoribosyl)-5-formamido-4-imidazolecarboxamide. 10-Formyltetrahydrofolate + 1-(5'-Phosphoribosyl)-5-amino-4-imidazolecarboxamide <=> Tetrahydrofolate + 1-(5'-Phosphoribosyl)-5-formamido-4-imidazolecarboxamide (R04560, EC 2.1.2.3). Catalysed by phosphoribosylaminoimidazolecarboxamide formyltransferase / IMP cyclohydrolase: purH (SAK_0063).
(11) 1-(5'-Phosphoribosyl)-5-formamido-4-imidazolecarboxamide <=> IMP. IMP + H2O <=> 1-(5'-Phosphoribosyl)-5-formamido-4-imidazolecarboxamide (R01127, EC 3.5.4.10). Catalysed by phosphoribosylaminoimidazolecarboxamide formyltransferase / IMP cyclohydrolase: purH.

Reaction sequence 2:
(1) IMP => Xanthosine 5'-phosphate. IMP + NAD+ + H2O <=> Xanthosine 5'-phosphate + NADH + H+ (R01130, EC 1.1.1.205). Catalysed by IMP dehydrogenase: guaB (SAK_2117).
(2) Xanthosine 5'-phosphate => GMP. ATP + Xanthosine 5'-phosphate + Ammonia <=> AMP + Diphosphate + GMP (R01230, EC 6.3.5.2). Catalysed by GMP synthase (glutamine-hydrolysing): guaA (SAK_1062). Alternatively: ATP + Xanthosine 5'-phosphate + L-Glutamine + H2O <=> AMP + Diphosphate + GMP + L-Glutamate (R01231, EC 6.3.5.2). Catalysed by GMP synthase (glutamine-hydrolysing): guaA.
(3) GMP <=> GDP. ATP + GMP <=> ADP + GDP (R00332, EC 2.7.4.8). Catalysed by guanylate kinase: gmk (SAK_0383).
(4) GDP <=> GTP. ATP + GDP <=> ADP + GTP (R00330, EC 2.7.4.6). Catalysed by nucleoside-diphosphate kinase: ndk (SAK_1021).

Reaction sequence 3:
(1) IMP => N6-(1,2-Dicarboxyethyl)-AMP. GTP + IMP + L-Aspartate <=> GDP + Orthophosphate + N6-(1,2-Dicarboxyethyl)-AMP (R01135, EC 6.3.4.4). Catalysed by adenylosuccinate synthase: purA (SAK_1838).
(2) N6-(1,2-Dicarboxyethyl)-AMP => AMP. N6-(1,2-Dicarboxyethyl)-AMP <=> Fumarate + AMP (R01083, EC 4.3.2.2). Catalysed by adenylosuccinate lyase: purB.
(3) AMP <=> ADP. ATP + AMP <=> 2 ADP (R00127, EC 2.7.4.3). Catalysed by adenylate kinase: adk (SAK_0112).
(4) ADP <=> ATP. ATP + NDP <=> ADP + Nucleoside triphosphate (R00331, EC 2.7.4.6). Catalysed by nucleoside-diphosphate kinase: ndk.

Reaction sequence 4:
(1) ADP => dADP. dADP + Thioredoxin disulfide + H2O <=> Thioredoxin + ADP (R02017, EC 1.17.4.1). Catalysed by ribonucleoside-diphosphate reductase alpha chain: SAK_0501, SAK_0943; ribonucleoside-diphosphate reductase beta chain: nrdF (SAK_0499), nrdF (SAK_0942).
(2) dADP <=> dATP. ATP + dADP <=> ADP + dATP (R01137, EC 2.7.4.6). Catalysed by nucleoside-diphosphate kinase: ndk.
(3) New starting compound: GDP => dGDP. dGDP + Thioredoxin disulfide + H2O <=> GDP + Thioredoxin (R02019, EC 1.17.4.1). Catalysed by ribonucleoside-diphosphate reductase alpha chain: SAK_0501, SAK_0943; ribonucleoside-diphosphate reductase beta chain: nrdF.
(4) dGDP <=> dGTP. ATP + dGDP <=> ADP + dGTP (R01857, EC 2.7.4.6). Catalysed by nucleoside-diphosphate kinase: ndk.
(5) New starting compound: CDP => dCDP. dCDP + Thioredoxin disulfide + H2O <=> Thioredoxin + CDP (R02024, EC 1.17.4.1). Catalysed by ribonucleoside-diphosphate reductase alpha chain: SAK_0501, SAK_0943; ribonucleoside-diphosphate reductase beta chain: nrdF.
(6) dCDP => dCTP. ATP + dCDP <=> ADP + dCTP (R02326, EC 2.7.4.6). Catalysed by nucleoside-diphosphate kinase: ndk.
(7) New starting compound: UDP => dUDP. dUDP + Thioredoxin disulfide + H2O <=> Thioredoxin + UDP (R02018, EC 1.17.4.1). Catalysed by ribonucleoside-diphosphate reductase alpha chain: SAK_0501, SAK_0943; ribonucleoside-diphosphate reductase beta chain: nrdF.
(8) dUDP => dUTP. ATP + dUDP <=> ADP + dUTP (R02331, EC 2.7.4.6). Catalysed by nucleoside-diphosphate kinase: ndk.

Further reactions:
* Adenosine => Inosine. Adenosine + H2O <=> Inosine + Ammonia (R01560, EC 3.5.4.4). Catalysed by adenosine deaminase: add (SAK_0688).
* Inosine <=> Hypoxanthine. Inosine + Orthophosphate <=> Hypoxanthine + alpha-D-Ribose 1-phosphate (R01863, EC 2.4.2.1). Catalysed by purine-nucleoside phosphorylase: punA (SAK_1267); purine-nucleoside phosphorylase: deoD (SAK_1265).
* Guanosine <=> Guanine. Guanosine + Orthophosphate <=> Guanine + alpha-D-Ribose 1-phosphate (R02147, EC 2.4.2.1). Catalysed by purine-nucleoside phosphorylase: punA; purine-nucleoside phosphorylase: deoD.
* D-Ribose 5-phosphate => 5-Phospho-alpha-D-ribose 1-diphosphate. ATP + D-Ribose 5-phosphate <=> AMP + 5-Phospho-alpha-D-ribose 1-diphosphate (R01049, EC 2.7.6.1). Catalysed by ribose-phosphate pyrophosphokinase: prs (SAK_0051), prs (SAK_1182).
* 1-(5'-Phosphoribosyl)-5-amino-4-imidazolecarboxamide <=> 5-Amino-4-imidazolecarboxyamide. 1-(5'-Phosphoribosyl)-5-amino-4-imidazolecarboxamide + Diphosphate <=> 5-Amino-4-imidazolecarboxyamide + 5-Phospho-alpha-D-ribose 1-diphosphate (R04378, EC 2.4.2.7). Catalysed by adenine phosphoribosyltransferase: apt (SAK_1292).
* Hypoxanthine => IMP. IMP + Diphosphate <=> Hypoxanthine + 5-Phospho-alpha-D-ribose 1-diphosphate (R01132, EC 2.4.2.8). Catalysed by hypoxanthine phosphoribosyltransferase: hpt (SAK_0014).
* Adenine <=> Deoxyadenosine. Deoxyadenosine + Orthophosphate <=> Adenine + 2-Deoxy-D-ribose 1-phosphate (R02557, EC 2.4.2.1). Catalysed by purine-nucleoside phosphorylase: punA; purine-nucleoside phosphorylase: deoD.
* dAMP <=> dADP. ATP + dAMP <=> ADP + dADP (R01547, EC 2.7.4.3). Catalysed by adenylate kinase: adk.
* Deoxyadenosine => Deoxyinosine. Deoxyadenosine + H2O <=> Deoxyinosine + Ammonia (R02556, EC 3.5.4.4). Catalysed by adenosine deaminase: add.
* Deoxyinosine <=> Hypoxanthine. Deoxyinosine + Orthophosphate <=> Hypoxanthine + 2-Deoxy-D-ribose 1-phosphate (R02748, EC 2.4.2.1). Catalysed by purine-nucleoside phosphorylase: punA; purine-nucleoside phosphorylase: deoD.
* AMP <=> Adenine. AMP + Diphosphate <=> Adenine + 5-Phospho-alpha-D-ribose 1-diphosphate (R00190, EC 2.4.2.7). Catalysed by adenine phosphoribosyltransferase: apt.
* Adenosine <=> Adenine. Adenosine + Orthophosphate <=> Adenine + alpha-D-Ribose 1-phosphate (R01561, EC 2.4.2.1). Catalysed by purine-nucleoside phosphorylase: punA; purine-nucleoside phosphorylase: deoD.
* Xanthine => Xanthosine 5'-phosphate. Xanthosine 5'-phosphate + Diphosphate <=> Xanthine + 5-Phospho-alpha-D-ribose 1-diphosphate (R02142, EC 2.4.2.22, 2.4.2.8). Catalysed by hypoxanthine phosphoribosyltransferase: hpt; xanthine phosphoribosyltransferase: xpt (SAK_1171).
* Xanthosine <=> Xanthine. Xanthosine + Orthophosphate <=> Xanthine + alpha-D-Ribose 1-phosphate (R02297, EC 2.4.2.1). Catalysed by purine-nucleoside phosphorylase: punA; purine-nucleoside phosphorylase: deoD.
* Carbamoyl phosphate => HCO3- + Ammonia. ATP + Ammonia + HCO3- <=> ADP + Carbamoyl phosphate + H2O (R00150, EC 2.7.2.2). Catalysed by carbamate kinase: arcC (SAK_2064), arcC (SAK_2125).
* P1,P4-Bis(5'-adenosyl)tetraphosphate => ADP. P1,P4-Bis(5'-adenosyl)tetraphosphate + H2O <=> 2 ADP (R00125, EC 3.6.1.41). Catalysed by bis(5'-nucleosyl)-tetraphosphatase (symmetrical): SAK_1673.
* ATP => dATP. ATP + Formate <=> dATP + CO2 + H2O (R11634, EC 1.1.98.6). Catalysed by ribonucleoside-triphosphate reductase (formate): nrdD (SAK_2025).
* GMP => IMP. IMP + Ammonia + NADP+ <=> GMP + NADPH + H+ (R01134, EC 1.7.1.7). Catalysed by GMP reductase: guaC (SAK_1172).
* Guanine => GMP. GMP + Diphosphate <=> Guanine + 5-Phospho-alpha-D-ribose 1-diphosphate (R01229, EC 2.4.2.22, 2.4.2.8). Catalysed by hypoxanthine phosphoribosyltransferase: hpt; xanthine phosphoribosyltransferase: xpt.
* dGTP => dGMP. dGTP + H2O <=> dGMP + Diphosphate (R01855, EC 3.6.1.-). Catalysed by XTP/dITP diphosphohydrolase: rdgB (SAK_1614).
* dGMP <=> dGDP. ATP + dGMP <=> ADP + dGDP (R02090, EC 2.7.4.8). Catalysed by guanylate kinase: gmk.
* N6-Succino-2-amino-2'-deoxyadenylate => dZMP. N6-Succino-2-amino-2'-deoxyadenylate <=> dZMP + Fumarate (R12851, EC 4.3.2.2). Catalysed by adenylosuccinate lyase: purB.
* dZMP => dZDP. dZMP + ATP <=> dZDP + ADP (R12852, EC 2.7.4.8). Catalysed by guanylate kinase: gmk.
* dZDP => dZTP. dZDP + ATP <=> dZTP + ADP (R12853, EC 2.7.4.6). Catalysed by nucleoside-diphosphate kinase: ndk.
* Deoxyguanosine <=> Guanine. Deoxyguanosine + Orthophosphate <=> Guanine + 2-Deoxy-D-ribose 1-phosphate (R01969, EC 2.4.2.1). Catalysed by purine-nucleoside phosphorylase: punA; purine-nucleoside phosphorylase: deoD.
* GTP => Guanosine 3'-diphosphate 5'-triphosphate. ATP + GTP <=> AMP + Guanosine 3'-diphosphate 5'-triphosphate (R00429, EC 2.7.6.5). Catalysed by GTP diphosphokinase / guanosine-3',5'-bis(diphosphate) 3'-diphosphatase: relA (SAK_1900); GTP pyrophosphokinase: SAK_1180, SAK_1360.
* Guanosine 3',5'-bis(diphosphate) <=> GDP. Guanosine 3',5'-bis(diphosphate) + H2O <=> GDP + Diphosphate (R00336, EC 3.1.7.2). Catalysed by GTP diphosphokinase / guanosine-3',5'-bis(diphosphate) 3'-diphosphatase: relA.
* GTP => dGTP. GTP + Formate <=> dGTP + CO2 + H2O (R11633, EC 1.1.98.6). Catalysed by ribonucleoside-triphosphate reductase (formate): nrdD.
* IDP <=> ITP. ATP + IDP <=> ADP + ITP (R00722, EC 2.7.4.6). Catalysed by nucleoside-diphosphate kinase: ndk.
* ITP => IMP. ITP + H2O <=> IMP + Diphosphate (R00720, EC 3.6.1.66). Catalysed by XTP/dITP diphosphohydrolase: rdgB.
* ADP-ribose => D-Ribose 5-phosphate. ADP-ribose + H2O <=> AMP + D-Ribose 5-phosphate (R01054, EC 3.6.1.13, 3.6.1.-). Catalysed by ADP-ribose diphosphatase: SAK_1560.
* alpha-D-Ribose 1-phosphate <=> D-Ribose 5-phosphate (R01057, EC 5.4.2.2, 5.4.2.7). Catalysed by phosphoglucomutase: SAK_0594, SAK_1155; phosphopentomutase: deoB (SAK_1269), deoB (SAK_2008).
* XTP => Xanthosine 5'-phosphate. XTP + H2O <=> Xanthosine 5'-phosphate + Diphosphate (R02720, EC 3.6.1.66). Catalysed by XTP/dITP diphosphohydrolase: rdgB.
* dIDP <=> dITP. ATP + dIDP <=> ADP + dITP (R03530, EC 2.7.4.6). Catalysed by nucleoside-diphosphate kinase: ndk.
* dITP => 2'-Deoxyinosine 5'-phosphate. dITP + H2O <=> 2'-Deoxyinosine 5'-phosphate + Diphosphate (R03531, EC 3.6.1.66). Catalysed by XTP/dITP diphosphohydrolase: rdgB.
* 2',3'-Cyclic AMP => 3'-AMP. 2',3'-Cyclic AMP + H2O <=> 3'-AMP (R03537, EC 3.1.4.16). Catalysed by 2',3'-cyclic-nucleotide 2'-phosphodiesterase / 3'-nucleotidase: cpdB (SAK_1901).
* 3'-AMP => Adenosine. 3'-AMP + H2O <=> Adenosine + Orthophosphate (R01562, EC 3.1.3.6). Catalysed by 2',3'-cyclic-nucleotide 2'-phosphodiesterase / 3'-nucleotidase: cpdB.
* 2',3'-Cyclic GMP => Guanosine 3'-phosphate. 2',3'-Cyclic GMP + H2O <=> Guanosine 3'-phosphate (R05135, EC 3.1.4.16). Catalysed by 2',3'-cyclic-nucleotide 2'-phosphodiesterase / 3'-nucleotidase: cpdB.
* Guanosine 3'-phosphate => Guanosine. Guanosine 3'-phosphate + H2O <=> Guanosine + Orthophosphate (R02148, EC 3.1.3.6). Catalysed by 2',3'-cyclic-nucleotide 2'-phosphodiesterase / 3'-nucleotidase: cpdB.

Name of this pathway: Purine metabolism - Streptococcus agalactiae A909 (serotype Ia)
KEGG pathway sak00230
Class: Metabolism > Nucleotide metabolism

Modules complete in this genome:
* De novo purine biosynthesis, PRPP + glutamine => IMP (M00048)
* Adenine ribonucleotide biosynthesis, IMP => ADP,ATP (M00049)
* Guanine ribonucleotide biosynthesis, IMP => GDP,GTP (M00050)
* Deoxyribonucleotide biosynthesis, ADP/GDP/CDP/UDP => dATP/dGTP/dCTP/dUTP (M00053)
* PRPP biosynthesis, ribose-5P => PRPP (M00005)
